KBase model GCF_000317575.1: Reactions with no subsystem (part 1 of 2)
Organism: Stanieria cyanosphaera PCC 7437
209 reactions and 218 genes.

1. FACOAL160(ISO) (rxn05250_c0), EC 6.2.1.3
   ATP + CoA + fa6 → PPi + AMP + fa6coa  (cytosol)
   Genes: STA7437_RS05640 and STA7437_RS13060 and STA7437_RS13070 and STA7437_RS13055 and STA7437_RS05035 and STA7437_RS20250 and STA7437_RS01045 and STA7437_RS13075 and STA7437_RS14595 and STA7437_RS13085 and STA7437_RS10585 and STA7437_RS17055 and STA7437_RS13050

2. isohexadecanoyl-1-acylglycerol-3-phosphate O-acyltransferase (rxn10219_c0), EC 2.3.1.51
   fa6coa + 1-isohexadecanoyl-sn-glycerol 3-phosphate → CoA + H+ + 1,2-diisohexadecanoyl-sn-glycerol 3-phosphate  (cytosol)
   Genes: STA7437_RS14325

3. isohexadecanoyl-phosphatidate cytidylyltransferase (rxn10225_c0), EC 2.7.7.41
   CTP + 1,2-diisohexadecanoyl-sn-glycerol 3-phosphate ⇌ PPi + H+ + CDP-1,2-diisohexadecanoylglycerol  (cytosol)
   Genes: STA7437_RS04350

4. isohexadecanoyl-CDPdiacylglycerol:sn-glycerol-3-phosphate 3-phosphatidyltransferase (rxn10264_c0), EC 2.7.8.5
   Glycerol-3-phosphate + CDP-1,2-diisohexadecanoylglycerol ⇌ CMP + Diisohexadecanoylphosphatidylglycerophosphate  (cytosol)
   Genes: STA7437_RS00125

5. isohexadecanoyl-Diacylglycerol kinase (rxn10258_c0), EC 2.7.1.107
   ATP + 1,2-Diisohexadecanoyl-sn-glycerol ⇌ ADP + 1,2-diisohexadecanoyl-sn-glycerol 3-phosphate  (cytosol)
   Genes: STA7437_RS01015

6. isohexadecanoyl-glycerol-3-phosphate O-acyltransferase (rxn10210_c0), EC 2.3.1.15
   Glycerol-3-phosphate + fa6coa → CoA + 1-isohexadecanoyl-sn-glycerol 3-phosphate  (cytosol)
   Genes: STA7437_RS00435 and STA7437_RS06385

7. 14-methyl-pentadecanoyl-ACP:[acyl-carrier-protein] transferase (rxn05456_c0), EC 2.3.1.0
   CoA + 2 H+ + 14-methyl-pentadecanoyl-ACP ⇌ fa6coa + ACP  (cytosol)
   Genes: STA7437_RS09290 and STA7437_RS05465 and STA7437_RS06395

8. [Acyl-carrier-protein] acetyltransferase (rxn05457_c0)
   CoA + Myristoyl-ACP ⇌ Myristoyl-CoA + ACP  (cytosol)
   Genes: STA7437_RS09290 and STA7437_RS05465 and STA7437_RS06395

9. myristoyl-glycerol-3-phosphate O-acyltransferase (rxn10203_c0), EC 2.3.1.15
   Glycerol-3-phosphate + Myristoyl-CoA → CoA + 1-tetradecanoyl-sn-glycerol 3-phosphate  (cytosol)
   Genes: STA7437_RS00435 and STA7437_RS06385

10. myristoyl-1-acylglycerol-3-phosphate O-acyltransferase (rxn10212_c0), EC 2.3.1.51
   H+ + Myristoyl-CoA + 1-tetradecanoyl-sn-glycerol 3-phosphate → CoA + 1,2-ditetradecanoyl-sn-glycerol 3-phosphate  (cytosol)
   Genes: STA7437_RS14325

11. stearyl-ACP:[acyl-carrier-protein] transferase (rxn05459_c0), EC 2.3.1.3
   CoA + H+ + Octodecanoyl-ACP ⇌ strcoa + ACP  (cytosol)
   Genes: STA7437_RS06395 and STA7437_RS05465 and STA7437_RS09290

12. stearoyl-1-acylglycerol-3-phosphate O-acyltransferase (rxn10213_c0), EC 2.3.1.51
   H+ + strcoa + 1-octadecanoyl-sn-glycerol 3-phosphate → CoA + 1,2-dioctadecanoyl-sn-glycerol 3-phosphate  (cytosol)
   Genes: STA7437_RS14325

13. 13-methyl-tetra-decanoyl-ACP:[acyl-carrier-protein] transferase (rxn05453_c0), EC 2.3.1.0
   CoA + 2 H+ + 13-methyl-tetra-decanoyl-ACP ⇌ fa3coa + ACP  (cytosol)
   Genes: STA7437_RS06395 and STA7437_RS05465 and STA7437_RS09290

14. isopentadecanoyl-glycerol-3-phosphate O-acyltransferase (rxn10208_c0), EC 2.3.1.15
   Glycerol-3-phosphate + fa3coa → CoA + 1-isopentadecanoyl-sn-glycerol 3-phosphate  (cytosol)
   Genes: STA7437_RS00435 and STA7437_RS06385

15. isopentadecanoyl-1-acylglycerol-3-phosphate O-acyltransferase (rxn10217_c0), EC 2.3.1.51
   fa3coa + 1-isopentadecanoyl-sn-glycerol 3-phosphate → CoA + H+ + 1,2-diisopentadecanoyl-sn-glycerol 3-phosphate  (cytosol)
   Genes: STA7437_RS14325

16. isopentadecanoyl-Diacylglycerol kinase (rxn10256_c0), EC 2.7.1.107
   ATP + 1,2-Diisopentadecanoyl-sn-glycerol ⇌ ADP + 1,2-diisopentadecanoyl-sn-glycerol 3-phosphate  (cytosol)
   Genes: STA7437_RS01015

17. isopentadecanoyl-phosphatidate cytidylyltransferase (rxn10223_c0), EC 2.7.7.41
   CTP + 1,2-diisopentadecanoyl-sn-glycerol 3-phosphate ⇌ PPi + H+ + CDP-1,2-diisopentadecanoylglycerol  (cytosol)
   Genes: STA7437_RS04350

18. isopentadecanoyl-CDPdiacylglycerol:sn-glycerol-3-phosphate 3-phosphatidyltransferase (rxn10262_c0), EC 2.7.8.5
   Glycerol-3-phosphate + CDP-1,2-diisopentadecanoylglycerol ⇌ CMP + Diisopentadecanoylphosphatidylglycerophosphate  (cytosol)
   Genes: STA7437_RS00125

19. 2-methylbutanoyl-CoA:[acyl-carrier-protein] transferase (rxn05358_c0), EC 2.3.1.0
   2-Methylbutyryl-CoA + ACP ⇌ CoA + H+ + 2-methylbutyryl-ACP  (cytosol)
   Genes: STA7437_RS09290 and STA7437_RS05465 and STA7437_RS06395

20. 4-methyl-3-oxo-hexanoyl-ACP:malonyl-[acyl-carrier-protein] C-acyltransferase (decarboxylating) (rxn05359_c0), EC 2.3.1.0
   Malonyl-acyl-carrierprotein- + 2-methylbutyryl-ACP → CO2 + ACP + 4-methyl-3-oxo-hexanoyl-ACP  (cytosol)
   Genes: STA7437_RS01060 and STA7437_RS06390 and STA7437_RS04450 and STA7437_RS05700

21. 2-methylpropionyl-CoA:[acyl-carrier-protein] transferase (rxn05408_c0), EC 2.3.1.0
   Isobutyryl-CoA + ACP ⇌ CoA + H+ + isobutyryl-ACP  (cytosol)
   Genes: STA7437_RS06395 and STA7437_RS05465 and STA7437_RS09290

22. 2-methylpropionyl-ACP:malonyl-[acyl-carrier-protein] C-acyltransferase (decarboxylating) (rxn05409_c0), EC 2.3.1.0
   Malonyl-acyl-carrierprotein- + isobutyryl-ACP → CO2 + ACP + 4-methyl-3-oxo-pentanoyl-ACP  (cytosol)
   Genes: STA7437_RS01060 and STA7437_RS06390 and STA7437_RS04450 and STA7437_RS05700

23. 14-methyl-hexa-decanoyl-ACP:[acyl-carrier-protein] transferase (rxn05452_c0), EC 2.3.1.0
   CoA + 2 H+ + 14-methyl-hexa-decanoyl-ACP ⇌ fa12coa + ACP  (cytosol)
   Genes: STA7437_RS09290 and STA7437_RS05465 and STA7437_RS06395

24. anteisoheptadecanoyl-1-acylglycerol-3-phosphate O-acyltransferase (rxn10215_c0), EC 2.3.1.51
   fa12coa + 1-anteisoheptadecanoyl-sn-glycerol 3-phosphate → CoA + H+ + 1,2-dianteisoheptadecanoyl-sn-glycerol 3-phosphate  (cytosol)
   Genes: STA7437_RS14325

25. anteisoheptadecanoyl-Diacylglycerol kinase (rxn10254_c0), EC 2.7.1.107
   ATP + 1,2-Dianteisoheptadecanoyl-sn-glycerol ⇌ ADP + 1,2-dianteisoheptadecanoyl-sn-glycerol 3-phosphate  (cytosol)
   Genes: STA7437_RS01015

26. anteisoheptadecanoyl-phosphatidate cytidylyltransferase (rxn10221_c0), EC 2.7.7.41
   CTP + 1,2-dianteisoheptadecanoyl-sn-glycerol 3-phosphate ⇌ PPi + H+ + CDP-1,2-dianteisoheptadecanoylglycerol  (cytosol)
   Genes: STA7437_RS04350

27. anteisoheptadecanoyl-CDPdiacylglycerol:sn-glycerol-3-phosphate 3-phosphatidyltransferase (rxn10260_c0), EC 2.7.8.5
   Glycerol-3-phosphate + CDP-1,2-dianteisoheptadecanoylglycerol ⇌ CMP + Dianteisoheptadecanoylphosphatidylglycerophosphate  (cytosol)
   Genes: STA7437_RS00125

28. anteisoheptadecanoyl-Phosphatidylglycerophosphate phosphohydrolase (rxn10266_c0), EC 3.1.3.27
   H2O + Dianteisoheptadecanoylphosphatidylglycerophosphate → Phosphate + H+ + Dianteisoheptadecanoylphosphatidylglycerol  (cytosol)

29. anteisoheptadecanoyl-cardiolipin synthase (rxn10338_c0)
   2 Dianteisoheptadecanoylphosphatidylglycerol ⇌ Glycerol + Anteisoheptadecanoylcardiolipin (B. subtilis)  (cytosol)
   Genes: STA7437_RS15760

30. stearoyl-cardiolipin synthase (rxn10336_c0)
   2 Phosphatidylglycerol dioctadecanoyl ⇌ Glycerol + Stearoylcardiolipin (B. subtilis)  (cytosol)
   Genes: STA7437_RS15760

31. isoheptadecanoyl-cardiolipin synthase (rxn10337_c0)
   2 Diisoheptadecanoylphosphatidylglycerol ⇌ Glycerol + Isoheptadecanoylcardiolipin (B. subtilis)  (cytosol)
   Genes: STA7437_RS15760

32. myristoyl-cardiolipin synthase (rxn10335_c0)
   2 Phosphatidylglycerol ditetradecanoyl ⇌ Glycerol + Myristoylcardiolipin (B. subtilis)  (cytosol)
   Genes: STA7437_RS15760

33. isohexadecanoyl-cardiolipin synthase (rxn10342_c0)
   2 Diisohexadecanoylphosphatidylglycerol ⇌ Glycerol + Isohexadecanoylcardiolipin (B. subtilis)  (cytosol)
   Genes: STA7437_RS15760

34. isopentadecanoyl-cardiolipin synthase (rxn10340_c0)
   2 Diisopentadecanoylphosphatidylglycerol ⇌ Glycerol + Isopentadecanoylcardiolipin (B. subtilis)  (cytosol)
   Genes: STA7437_RS15760

35. palmitoyl-cardiolipin synthase (rxn10334_c0)
   2 Phosphatidylglycerol dihexadecanoyl ⇌ Glycerol + Palmitoylcardiolipin (B. subtilis)  (cytosol)
   Genes: STA7437_RS15760

36. isotetradecanoyl-cardiolipin synthase (rxn10339_c0)
   2 Diisotetradecanoylphosphatidylglycerol ⇌ Glycerol + Isotetradecanoylcardiolipin (B. subtilis)  (cytosol)
   Genes: STA7437_RS15760

37. anteisopentadecanoyl-cardiolipin synthase (rxn10341_c0)
   2 Dianteisopentadecanoylphosphatidylglycerol ⇌ Glycerol + Anteisopentadecanoylcardiolipin (B. subtilis)  (cytosol)
   Genes: STA7437_RS15760

38. GramNegativeBiomass auto biomass (bio1_biomass)
   35.5403 H2O + 40.1102 ATP + 0.00309647 NAD + 0.00309647 NADP + 0.00309647 CoA + 0.00309647 FAD + 0.00309647 Pyridoxal phosphate + 0.00309647 S-Adenosyl-L-methionine + 0.219088 L-Glutamate + 0.00309647 Heme + 0.00309647 Mn2+ + 0.50987 Glycine + 0.00309647 Zn2+ + 0.427934 L-Alanine + 0.135407 GTP + 0.285438 L-Lysine + 0.200831 L-Aspartate + 0.00309647 GSH + 0.00309647 Sulfate + 0.246697 L-Arginine + 0.0841036 CTP + 0.219088 L-Glutamine + 0.179456 L-Serine + 0.00309647 TPP + 0.00309647 Cu2+ + 0.127801 L-Methionine + 0.0908319 UTP + 0.00309647 Ca2+ + 0.0472019 L-Tryptophan + 0.154519 L-Phenylalanine + 0.120677 L-Tyrosine + 0.0761465 L-Cysteine + 0.00309647 Tetrahydrofolate + 0.00309647 Cl- + 0.375389 L-Leucine + 0.0204453 dATP + 0.00309647 Putrescine + 0.0792636 L-Histidine + 0.184355 L-Proline + 0.200831 L-Asparagine + 0.00309647 Co2+ + 0.352233 L-Valine + 0.211073 L-Threonine + 0.00309647 Calomide + 0.00309647 10-Formyltetrahydrofolate + 0.00309647 K+ + 0.00309647 Riboflavin + 0.0116006 dGTP + 0.00309647 Mg + 0.00309647 Spermidine + 0.241799 L-Isoleucine + 0.00309647 5-Methyltetrahydrofolate + 0.0116006 dCTP + 0.0204453 TTP + 0.00309647 Siroheme + 0.0250106 Bactoprenyl diphosphate + 0.00309647 Fe2+ + 0.00309647 fe3 + 0.00309647 ACP + 0.00309647 2-Demethylmenaquinone 8 + 0.0250106 core oligosaccharide lipid A + 0.00309647 Menaquinone 8 + 0.010648 phosphatidylethanolamine dioctadecanoyl + 0.010648 Phosphatidylglycerol dioctadecanoyl + 0.00309647 Ubiquinone-8 + 0.0250106 Peptidoglycan polymer (n subunits) + 0.010648 Diisoheptadecanoylphosphatidylethanolamine + 0.010648 Dianteisoheptadecanoylphosphatidylethanolamine + 0.010648 Diisoheptadecanoylphosphatidylglycerol + 0.010648 Dianteisoheptadecanoylphosphatidylglycerol + 0.010648 Stearoylcardiolipin (B. subtilis) + 0.010648 Isoheptadecanoylcardiolipin (B. subtilis) + 0.010648 Anteisoheptadecanoylcardiolipin (B. subtilis) + Protein biosynthesis + DNA replication + RNA transcription → 40 ADP + 39.9969 Phosphate + 0.48461 PPi + 40 H+ + 0.00309647 Dimethylbenzimidazole + 0.00309647 Cobinamide + Biomass + 0.00309647 apo-ACP + 0.0250106 Peptidoglycan polymer (n-1 subunits)  (cytosol)

39. Teichoic acid (glucose substituted) export (rxn10195_c0), EC 3.6.3.40
   Prenol-45n teichoic acid-glucose substituted + Peptidoglycan polymer (n-1 subunits) ⇌ H+ + Undecaprenylphosphate + glycerol teichoic acid (n=45), linked, glucose substituted  (cytosol)
   Genes: STA7437_RS12860

40. Teichoic acid (unsubstituted) export (rxn10194_c0), EC 3.6.3.40
   Prenol-45n teichoic acid + Peptidoglycan polymer (n-1 subunits) ⇌ H+ + Undecaprenylphosphate + glycerol teichoic acid (n=45), linked, unsubstituted  (cytosol)
   Genes: STA7437_RS12860

41. Teichoic acid (D-alanine substituted) export (rxn10196_c0), EC 3.6.3.40
   Prenol-45n teichoic acid-alanine substituted + Peptidoglycan polymer (n-1 subunits) ⇌ H+ + Undecaprenylphosphate + glycerol teichoic acid (n=45), linked, D-ala substituted  (cytosol)
   Genes: STA7437_RS12860

42. Peptidoglycan subunit synthesis (rxn10199_c0)
   Undecaprenyl-diphospho-N-acetylmuramoyl--N-acetylglucosamine-L-ala-D-glu-meso-2-6-diaminopimeloyl-D-ala-D-ala + Peptidoglycan polymer (n-1 subunits) ⇌ Bactoprenyl diphosphate + Peptidoglycan polymer (n subunits)  (cytosol)
   Genes: STA7437_RS18235 and STA7437_RS16475 and STA7437_RS08385

43. anteisoheptadecanoyl-CDPdiacylglycerol-serine O-phosphatidyltransferase (rxn10227_c0), EC 2.7.8.8
   L-Serine + CDP-1,2-dianteisoheptadecanoylglycerol → CMP + 2 H+ + Dianteisoheptadecanoylphosphatidylserine  (cytosol)

44. anteisoheptadecanoyl-phosphatidylserine decarboxylase (rxn10233_c0), EC 4.1.1.65
   2 H+ + Dianteisoheptadecanoylphosphatidylserine → CO2 + Dianteisoheptadecanoylphosphatidylethanolamine  (cytosol)

45. anteisoheptadecanoyl-glycerol-3-phosphate O-acyltransferase (rxn10206_c0), EC 2.3.1.15
   Glycerol-3-phosphate + fa12coa → CoA + 1-anteisoheptadecanoyl-sn-glycerol 3-phosphate  (cytosol)
   Genes: STA7437_RS00435 and STA7437_RS06385

46. 12-methyl-tetra-decanoyl-ACP:[acyl-carrier-protein] transferase (rxn05451_c0), EC 2.3.1.0
   CoA + 2 H+ + 12-methyl-tetra-decanoyl-ACP ⇌ fa4coa + ACP  (cytosol)
   Genes: STA7437_RS09290 and STA7437_RS05465 and STA7437_RS06395

47. anteisopentadecanoyl-glycerol-3-phosphate O-acyltransferase (rxn10209_c0), EC 2.3.1.15
   Glycerol-3-phosphate + fa4coa → CoA + 1-anteisopentadecanoyl-sn-glycerol 3-phosphate  (cytosol)
   Genes: STA7437_RS00435 and STA7437_RS06385

48. anteisopentadecanoyl-1-acylglycerol-3-phosphate O-acyltransferase (rxn10218_c0), EC 2.3.1.51
   fa4coa + 1-anteisopentadecanoyl-sn-glycerol 3-phosphate → CoA + H+ + 1,2-dianteisopentadecanoyl-sn-glycerol 3-phosphate  (cytosol)
   Genes: STA7437_RS14325

49. anteisopentadecanoyl-phosphatidate cytidylyltransferase (rxn10224_c0), EC 2.7.7.41
   CTP + 1,2-dianteisopentadecanoyl-sn-glycerol 3-phosphate ⇌ PPi + H+ + CDP-1,2-dianteisopentadecanoylglycerol  (cytosol)
   Genes: STA7437_RS04350

50. anteisopentadecanoyl-CDPdiacylglycerol:sn-glycerol-3-phosphate 3-phosphatidyltransferase (rxn10263_c0), EC 2.7.8.5
   Glycerol-3-phosphate + CDP-1,2-dianteisopentadecanoylglycerol ⇌ CMP + Dianteisopentadecanoylphosphatidylglycerophosphate  (cytosol)
   Genes: STA7437_RS00125

51. anteisopentadecanoyl-Diacylglycerol kinase (rxn10257_c0), EC 2.7.1.107
   ATP + 1,2-Dianteisopentadecanoyl-sn-glycerol ⇌ ADP + 1,2-dianteisopentadecanoyl-sn-glycerol 3-phosphate  (cytosol)
   Genes: STA7437_RS01015

52. 12-methyl-tridecanoyl-ACP:[acyl-carrier-protein] transferase (rxn05455_c0), EC 2.3.1.0
   CoA + 2 H+ + 12-methyl-tridecanoyl-ACP ⇌ fa1coa + ACP  (cytosol)
   Genes: STA7437_RS09290 and STA7437_RS05465 and STA7437_RS06395

53. isotetradecanoyl-1-acylglycerol-3-phosphate O-acyltransferase (rxn10216_c0), EC 2.3.1.51
   fa1coa + 1-isotetradecanoyl-sn-glycerol 3-phosphate → CoA + H+ + 1,2-diisotetradecanoyl-sn-glycerol 3-phosphate  (cytosol)
   Genes: STA7437_RS14325

54. isotetradecanoyl-phosphatidate cytidylyltransferase (rxn10222_c0), EC 2.7.7.41
   CTP + 1,2-diisotetradecanoyl-sn-glycerol 3-phosphate ⇌ PPi + H+ + CDP-1,2-diisotetradecanoylglycerol  (cytosol)
   Genes: STA7437_RS04350

55. isotetradecanoyl-CDPdiacylglycerol:sn-glycerol-3-phosphate 3-phosphatidyltransferase (rxn10261_c0), EC 2.7.8.5
   Glycerol-3-phosphate + CDP-1,2-diisotetradecanoylglycerol ⇌ CMP + Diisotetradecanoylphosphatidylglycerophosphate  (cytosol)
   Genes: STA7437_RS00125

56. isotetradecanoyl-Diacylglycerol kinase (rxn10255_c0), EC 2.7.1.107
   ATP + 1,2-Diisotetradecanoyl-sn-glycerol ⇌ ADP + 1,2-diisotetradecanoyl-sn-glycerol 3-phosphate  (cytosol)
   Genes: STA7437_RS01015

57. isotetradecanoyl-glycerol-3-phosphate O-acyltransferase (rxn10207_c0), EC 2.3.1.15
   Glycerol-3-phosphate + fa1coa → CoA + 1-isotetradecanoyl-sn-glycerol 3-phosphate  (cytosol)
   Genes: STA7437_RS00435 and STA7437_RS06385

58. 15-methyl-hexa-decanoyl-ACP:[acyl-carrier-protein] transferase (rxn05454_c0), EC 2.3.1.0
   CoA + 2 H+ + 15-methyl-hexa-decanoyl-ACP ⇌ fa11coa + ACP  (cytosol)
   Genes: STA7437_RS06395 and STA7437_RS05465 and STA7437_RS09290

59. isoheptadecanoyl-glycerol-3-phosphate O-acyltransferase (rxn10205_c0), EC 2.3.1.15
   Glycerol-3-phosphate + fa11coa → CoA + 1-isoheptadecanoyl-sn-glycerol 3-phosphate  (cytosol)
   Genes: STA7437_RS00435 and STA7437_RS06385

60. isoheptadecanoyl-1-acylglycerol-3-phosphate O-acyltransferase (rxn10214_c0), EC 2.3.1.51
   fa11coa + 1-isoheptadecanoyl-sn-glycerol 3-phosphate → CoA + H+ + 1,2-diisoheptadecanoyl-sn-glycerol 3-phosphate  (cytosol)
   Genes: STA7437_RS14325

61. isoheptadecanoyl-Diacylglycerol kinase (rxn10253_c0), EC 2.7.1.107
   ATP + 1,2-Diisoheptadecanoyl-sn-glycerol ⇌ ADP + 1,2-diisoheptadecanoyl-sn-glycerol 3-phosphate  (cytosol)
   Genes: STA7437_RS01015

62. isoheptadecanoyl-phosphatidate cytidylyltransferase (rxn10220_c0), EC 2.7.7.41
   CTP + 1,2-diisoheptadecanoyl-sn-glycerol 3-phosphate ⇌ PPi + H+ + CDP-1,2-diisoheptadecanoylglycerol  (cytosol)
   Genes: STA7437_RS04350

63. isoheptadecanoyl-CDPdiacylglycerol:sn-glycerol-3-phosphate 3-phosphatidyltransferase (rxn10259_c0), EC 2.7.8.5
   Glycerol-3-phosphate + CDP-1,2-diisoheptadecanoylglycerol ⇌ CMP + Diisoheptadecanoylphosphatidylglycerophosphate  (cytosol)
   Genes: STA7437_RS00125

64. isoheptadecanoyl-Phosphatidylglycerophosphate phosphohydrolase (rxn10265_c0), EC 3.1.3.27
   H2O + Diisoheptadecanoylphosphatidylglycerophosphate → Phosphate + H+ + Diisoheptadecanoylphosphatidylglycerol  (cytosol)

65. isoheptadecanoyl-CDPdiacylglycerol-serine O-phosphatidyltransferase (rxn10226_c0), EC 2.7.8.8
   L-Serine + CDP-1,2-diisoheptadecanoylglycerol → CMP + 2 H+ + Diisoheptadecanoylphosphatidylserine  (cytosol)

66. isoheptadecanoyl-phosphatidylserine decarboxylase (rxn10232_c0), EC 4.1.1.65
   2 H+ + Diisoheptadecanoylphosphatidylserine → CO2 + Diisoheptadecanoylphosphatidylethanolamine  (cytosol)

67. 3-methylbutanoyl-CoA:[acyl-carrier-protein] transferase (rxn05383_c0), EC 2.3.1.0
   Isovaleryl-CoA + ACP ⇌ CoA + H+ + isovaleryl-ACP  (cytosol)
   Genes: STA7437_RS09290 and STA7437_RS05465 and STA7437_RS06395

68. 3-methylbutanoyl-ACP:malonyl-[acyl-carrier-protein] C-acyltransferase (decarboxylating) (rxn05384_c0), EC 2.3.1.0
   Malonyl-acyl-carrierprotein- + isovaleryl-ACP → CO2 + ACP + 5-methyl-3-oxo-hexanoyl-ACP  (cytosol)
   Genes: STA7437_RS01060 and STA7437_RS06390 and STA7437_RS04450 and STA7437_RS05700

69. 5-methyl-3-oxo-hexanoyl-ACP:NADP+ oxidoreductase (rxn05385_c0), EC 1.1.1.0
   NADPH + H+ + 5-methyl-3-oxo-hexanoyl-ACP ⇌ NADP + 5-methyl-3-hydroxy-hexanoyl-ACP  (cytosol)
   Genes: STA7437_RS20565 and STA7437_RS07750 and STA7437_RS00640 and STA7437_RS10680 and STA7437_RS08695 and STA7437_RS00470 and STA7437_RS06410

70. 5-methyl-3-hydroxy-hexanoyl-ACP hydro-lyase (rxn05386_c0), EC 4.2.1.0
   5-methyl-3-hydroxy-hexanoyl-ACP → H2O + 5-methyl-trans-hex-2-enoyl-ACP  (cytosol)

71. 5-methyl-trans-hex-2-enoyl-ACP:NAD+ oxidoreductase (A-specific) (rxn05439_c0), EC 1.3.1.0
   NADH + H+ + 5-methyl-trans-hex-2-enoyl-ACP → NAD + 5-methyl-hexanoyl-ACP  (cytosol)
   Genes: STA7437_RS12185

72. 5-methyl-hexanoyl-ACP:malonyl-[acyl-carrier-protein] C-acyltransferase (decarboxylating) (rxn05388_c0), EC 2.3.1.0
   Malonyl-acyl-carrierprotein- + 5-methyl-hexanoyl-ACP → CO2 + ACP + 7-methyl-3-oxo-octanoyl-ACP  (cytosol)
   Genes: STA7437_RS01060 and STA7437_RS06390 and STA7437_RS04450 and STA7437_RS05700

73. 7-methyl-3-oxo-octanoyl-ACP:NADP+ oxidoreductase (rxn05389_c0), EC 1.1.1.0
   NADPH + H+ + 7-methyl-3-oxo-octanoyl-ACP ⇌ NADP + 7-methyl-3-hydroxy-octanoyl-ACP  (cytosol)
   Genes: STA7437_RS20565 and STA7437_RS00640 and STA7437_RS07750 and STA7437_RS10680 and STA7437_RS08695 and STA7437_RS00470 and STA7437_RS06410

74. 7-methyl-3-hydroxy-octanoyl-ACP hydro-lyase (rxn05390_c0), EC 4.2.1.0
   7-methyl-3-hydroxy-octanoyl-ACP → H2O + 7-methyl-trans-oct-2-enoyl-ACP  (cytosol)

75. 7-methyl-trans-oct-2-enoyl-ACP:NAD+ oxidoreductase (A-specific) (rxn05440_c0), EC 1.3.1.0
   NADH + H+ + 7-methyl-trans-oct-2-enoyl-ACP → NAD + 7-methyl-octanoyl-ACP  (cytosol)
   Genes: STA7437_RS12185

76. 7-methyl-octanoyl-ACP:malonyl-[acyl-carrier-protein] C-acyltransferase (decarboxylating) (rxn05392_c0), EC 2.3.1.0
   Malonyl-acyl-carrierprotein- + 7-methyl-octanoyl-ACP → CO2 + ACP + 9-methyl-3-oxo-decanoyl-ACP  (cytosol)
   Genes: STA7437_RS01060 and STA7437_RS06390 and STA7437_RS04450 and STA7437_RS05700

77. 9-methyl-3-oxo-decanoyl-ACP:NADP+ oxidoreductase (rxn05393_c0), EC 1.1.1.0
   NADPH + H+ + 9-methyl-3-oxo-decanoyl-ACP ⇌ NADP + 9-methyl-3-hydroxy-decanoyl-ACP  (cytosol)
   Genes: STA7437_RS20565 and STA7437_RS07750 and STA7437_RS00640 and STA7437_RS10680 and STA7437_RS08695 and STA7437_RS00470 and STA7437_RS06410

78. 9-methyl-3-hydroxy-decanoyl-ACP hydro-lyase (rxn05394_c0), EC 4.2.1.0
   9-methyl-3-hydroxy-decanoyl-ACP → H2O + 9-methyl-trans-dec-2-enoyl-ACP  (cytosol)

79. 9-methyl-trans-dec-2-enoyl-ACP:NAD+ oxidoreductase (A-specific) (rxn05441_c0), EC 1.3.1.0
   NADH + H+ + 9-methyl-trans-dec-2-enoyl-ACP → NAD + 9-methyl-decanoyl-ACP  (cytosol)
   Genes: STA7437_RS12185

80. 9-methyl-decanoyl-ACP:malonyl-[acyl-carrier-protein] C-acyltransferase (decarboxylating) (rxn05396_c0), EC 2.3.1.0
   Malonyl-acyl-carrierprotein- + 9-methyl-decanoyl-ACP → CO2 + ACP + 11-methyl-3-oxo-dodecanoyl-ACP  (cytosol)
   Genes: STA7437_RS01060 and STA7437_RS06390 and STA7437_RS04450 and STA7437_RS05700

81. 11-methyl-3-oxo-dodecanoyl-ACP:NADP+ oxidoreductase (rxn05397_c0), EC 1.1.1.0
   NADPH + H+ + 11-methyl-3-oxo-dodecanoyl-ACP ⇌ NADP + 11-methyl-3-hydroxy-dodecanoyl-ACP  (cytosol)
   Genes: STA7437_RS20565 and STA7437_RS00640 and STA7437_RS07750 and STA7437_RS10680 and STA7437_RS08695 and STA7437_RS00470 and STA7437_RS06410

82. 11-methyl-3-hydroxy-dodecanoyl-ACP hydro-lyase (rxn05398_c0), EC 4.2.1.0
   11-methyl-3-hydroxy-dodecanoyl-ACP → H2O + 11-methyl-trans-dodec-2-enoyl-ACP  (cytosol)

83. 11-methyl-trans-dodec-2-enoyl-ACP:NAD+ oxidoreductase (A-specific) (rxn05442_c0), EC 1.3.1.0
   NADH + H+ + 11-methyl-trans-dodec-2-enoyl-ACP → NAD + 11-methyl-dodecanoyl-ACP  (cytosol)
   Genes: STA7437_RS12185

84. 11-methyl-dodecanoyl-ACP:malonyl-[acyl-carrier-protein] C-acyltransferase (decarboxylating) (rxn05400_c0), EC 2.3.1.0
   Malonyl-acyl-carrierprotein- + 11-methyl-dodecanoyl-ACP → CO2 + ACP + 13-methyl-3-oxo-tetra-decanoyl-ACP  (cytosol)
   Genes: STA7437_RS01060 and STA7437_RS06390 and STA7437_RS04450 and STA7437_RS05700

85. 13-methyl-3-oxo-tetra-decanoyl-ACP:NADP+ oxidoreductase (rxn05401_c0), EC 1.1.1.0
   NADPH + H+ + 13-methyl-3-oxo-tetra-decanoyl-ACP ⇌ NADP + 13-methyl-3-hydroxy-tetra-decanoyl-ACP  (cytosol)
   Genes: STA7437_RS20565 and STA7437_RS07750 and STA7437_RS00640 and STA7437_RS10680 and STA7437_RS08695 and STA7437_RS00470 and STA7437_RS06410

86. 13-methyl-3-hydroxy-tetra-decanoyl-ACP hydro-lyase (rxn05402_c0), EC 4.2.1.0
   13-methyl-3-hydroxy-tetra-decanoyl-ACP → H2O + 13-methyl-trans-tetra-dec-2-enoyl-ACP  (cytosol)

87. 13-methyl-trans-tetra-dec-2-enoyl-ACP:NAD+ oxidoreductase (A-specific) (rxn05443_c0), EC 1.3.1.0
   NADH + H+ + 13-methyl-trans-tetra-dec-2-enoyl-ACP → NAD + 13-methyl-tetra-decanoyl-ACP  (cytosol)
   Genes: STA7437_RS12185

88. 13-methyl-tetra-decanoyl-ACP:malonyl-[acyl-carrier-protein] C-acyltransferase (decarboxylating) (rxn05404_c0), EC 2.3.1.0
   Malonyl-acyl-carrierprotein- + 13-methyl-tetra-decanoyl-ACP → CO2 + ACP + 15-methyl-3-oxo-hexa-decanoyl-ACP  (cytosol)
   Genes: STA7437_RS01060 and STA7437_RS06390 and STA7437_RS04450 and STA7437_RS05700

89. 15-methyl-3-oxo-hexa-decanoyl-ACP:NADP+ oxidoreductase (rxn05405_c0), EC 1.1.1.0
   NADPH + H+ + 15-methyl-3-oxo-hexa-decanoyl-ACP ⇌ NADP + 15-methyl-3-hydroxy-hexa-decanoyl-ACP  (cytosol)
   Genes: STA7437_RS20565 and STA7437_RS07750 and STA7437_RS00640 and STA7437_RS10680 and STA7437_RS08695 and STA7437_RS00470 and STA7437_RS06410

90. 15-methyl-3-hydroxy-hexa-decanoyl-ACP hydro-lyase (rxn05406_c0), EC 4.2.1.0
   15-methyl-3-hydroxy-hexa-decanoyl-ACP → H2O + 15-methyl-trans-hexa-dec-2-enoyl-ACP  (cytosol)

91. 15-methyl-trans-hexa-dec-2-enoyl-ACP:NAD+ oxidoreductase (A-specific) (rxn05444_c0), EC 1.3.1.0
   NADH + H+ + 15-methyl-trans-hexa-dec-2-enoyl-ACP → NAD + 15-methyl-hexa-decanoyl-ACP  (cytosol)
   Genes: STA7437_RS12185

92. 4-methyl-3-oxo-pentanoyl-ACP:NADP+ oxidoreductase (rxn05410_c0), EC 1.1.1.0
   NADPH + H+ + 4-methyl-3-oxo-pentanoyl-ACP ⇌ NADP + 4-methyl-3-hydroxy-pentanoyl-ACP  (cytosol)
   Genes: STA7437_RS20565 and STA7437_RS00640 and STA7437_RS07750 and STA7437_RS10680 and STA7437_RS08695 and STA7437_RS00470 and STA7437_RS06410

93. 4-methyl-3-oxo-hexanoyl-ACP:NADP+ oxidoreductase (rxn05360_c0), EC 1.1.1.0
   NADPH + H+ + 4-methyl-3-oxo-hexanoyl-ACP ⇌ NADP + 4-methyl-3-hydroxy-hexanoyl-ACP  (cytosol)
   Genes: STA7437_RS20565 and STA7437_RS07750 and STA7437_RS00640 and STA7437_RS10680 and STA7437_RS08695 and STA7437_RS00470 and STA7437_RS06410

94. 4-methyl-3-hydroxy-hexanoyl-ACP hydro-lyase (rxn05361_c0), EC 4.2.1.0
   4-methyl-3-hydroxy-hexanoyl-ACP → H2O + 4-methyl-trans-hex-2-enoyl-ACP  (cytosol)

95. 4-methyl-trans-hex-2-enoyl-ACP:NAD+ oxidoreductase (A-specific) (rxn05433_c0), EC 1.3.1.0
   NADH + H+ + 4-methyl-trans-hex-2-enoyl-ACP → NAD + 4-methyl-hexanoyl-ACP  (cytosol)
   Genes: STA7437_RS12185

96. 4-methyl-hexanoyl-ACP:malonyl-[acyl-carrier-protein] C-acyltransferase (decarboxylating) (rxn05363_c0), EC 2.3.1.0
   Malonyl-acyl-carrierprotein- + 4-methyl-hexanoyl-ACP → CO2 + ACP + 6-methyl-3-oxo-octanoyl-ACP  (cytosol)
   Genes: STA7437_RS01060 and STA7437_RS06390 and STA7437_RS04450 and STA7437_RS05700

97. 6-methyl-3-oxo-octanoyl-ACP:NADP+ oxidoreductase (rxn05364_c0), EC 1.1.1.0
   NADPH + H+ + 6-methyl-3-oxo-octanoyl-ACP ⇌ NADP + 6-methyl-3-hydroxy-octanoyl-ACP  (cytosol)
   Genes: STA7437_RS20565 and STA7437_RS00640 and STA7437_RS07750 and STA7437_RS10680 and STA7437_RS08695 and STA7437_RS00470 and STA7437_RS06410

98. 6-methyl-3-hydroxy-octanoyl-ACP hydro-lyase (rxn05365_c0), EC 4.2.1.0
   6-methyl-3-hydroxy-octanoyl-ACP → H2O + 6-methyl-trans-oct-2-enoyl-ACP  (cytosol)

99. 6-methyl-trans-oct-2-enoyl-ACP:NAD+ oxidoreductase (A-specific) (rxn05434_c0), EC 1.3.1.0
   NADH + H+ + 6-methyl-trans-oct-2-enoyl-ACP → NAD + 6-methyl-octanoyl-ACP  (cytosol)
   Genes: STA7437_RS12185

100. 6-methyl-octanoyl-ACP:malonyl-[acyl-carrier-protein] C-acyltransferase (decarboxylating) (rxn05367_c0), EC 2.3.1.0
   Malonyl-acyl-carrierprotein- + 6-methyl-octanoyl-ACP → CO2 + ACP + 8-methyl-3-oxo-decanoyl-ACP  (cytosol)
   Genes: STA7437_RS01060 and STA7437_RS06390 and STA7437_RS04450 and STA7437_RS05700

101. 8-methyl-3-oxo-decanoyl-ACP:NADP+ oxidoreductase (rxn05368_c0), EC 1.1.1.0
   NADPH + H+ + 8-methyl-3-oxo-decanoyl-ACP ⇌ NADP + 8-methyl-3-hydroxy-decanoyl-ACP  (cytosol)
   Genes: STA7437_RS20565 and STA7437_RS07750 and STA7437_RS00640 and STA7437_RS10680 and STA7437_RS08695 and STA7437_RS00470 and STA7437_RS06410

102. 8-methyl-3-hydroxy-decanoyl-ACP hydro-lyase (rxn05369_c0), EC 4.2.1.0
   8-methyl-3-hydroxy-decanoyl-ACP → H2O + 8-methyl-trans-dec-2-enoyl-ACP  (cytosol)

103. 8-methyl-trans-dec-2-enoyl-ACP:NAD+ oxidoreductase (A-specific) (rxn05435_c0), EC 1.3.1.0
   NADH + H+ + 8-methyl-trans-dec-2-enoyl-ACP → NAD + 8-methyl-decanoyl-ACP  (cytosol)
   Genes: STA7437_RS12185

104. 8-methyl-decanoyl-ACP:malonyl-[acyl-carrier-protein] C-acyltransferase (decarboxylating) (rxn05371_c0), EC 2.3.1.0
   Malonyl-acyl-carrierprotein- + 8-methyl-decanoyl-ACP → CO2 + ACP + 10-methyl-3-oxo-dodecanoyl-ACP  (cytosol)
   Genes: STA7437_RS01060 and STA7437_RS06390 and STA7437_RS04450 and STA7437_RS05700